M_xanthus_V4_efflux_P_B_subtilis (BondonMickael/M_xanthus-E_coli-Predation): Glutathione metabolism
Organism: an organism or community that the file does not name
6 reactions and 14 genes.
The model file names no subsystems; reactions are grouped by the subsystem or pathway that their identifiers have in BiGG, VMH, KEGG or MetaCyc, so a group may be only a fragment of its pathway.

reaction | equation | compartment | EC | gene rule | PMID
gamma-L-Glutamyl-L-cysteine:glycine ligase (ADP-forming) | ATP + gamma-Glutamylcysteine + Glycine <-> ADP + GSH + H+ + Phosphate | cytosol | 6.3.2.3 | MXAN_0017 | -
Glutathione:hydrogen-peroxide oxidoreductase | 2 GSH + H2O2 -> Oxidized glutathione + 2 H2O | cytosol | 1.11.1.9 | (MXAN_7090 and MXAN_2389) or (MXAN_7090 and MXAN_2389) | -
glutathione:NADP+ oxidoreductase | 2 GSH + NADP <-> Oxidized glutathione + H+ + NADPH | cytosol | 1.8.1.7, 1.6.4.2 | MXAN_2318 | -
glutathione gamma-glutamylaminopeptidase [c] | GSH + H2O <-> Cys-Gly + L-Glutamate | cytosol | 3.4.19.13, 2.3.2.2 | MXAN_1383 | -
L-cysteinylglycine dipeptidase [c] | Cys-Gly + H2O <-> L-Cysteine + Glycine | cytosol | 3.4.11.1, 3.4.13.-, 3.4.11.23, 3.4.11.2, 3.4.13.18 | MXAN_4963 or (MXAN_0644 and MXAN_5137 and MXAN_6365) or (MXAN_7158 and MXAN_5736 and MXAN_1197 and MXAN_5982) | -
L-Glutamate:L-cysteine gamma-ligase (ADP-forming) | ATP + L-Cysteine + L-Glutamate -> ADP + gamma-Glutamylcysteine + H+ + Phosphate | cytosol | 6.3.2.2 | MXAN_5806 | -

Genes: MXAN_0017, MXAN_5806, MXAN_4963, MXAN_0644, MXAN_5137, MXAN_6365, MXAN_7158, MXAN_5736, MXAN_1197, MXAN_5982, MXAN_7090, MXAN_2389, MXAN_1383, MXAN_2318